Limonene and pinene degradation in an organism or community that the file does not name
Subsystem of iCTH659 (maranasgroup/iCTH669), a genome-scale metabolic model of an organism or community that the file does not name. It holds 7 reactions and 8 genes.
The model file names no subsystems; reactions are grouped by the subsystem or pathway that their identifiers have in BiGG, VMH, KEGG or MetaCyc, so a group may be only a fragment of its pathway.

reaction | equation | compartment | EC | gene rule | PMID
PYLALDOX: Perillyl aldehyde:NAD+ oxidoreductase | H2O_c + NAD_c + Perillaldehyde_c <-> 2 H plus c + NADH_c + Perillic acid c | cytosol | 1.2.1.3 | GenBank_Aldehyde_Dehydrogenase_Clo1313_2911 | -
PAACOAL: perillic acid:CoA ligase (ADP-forming) | ATP_c + CoA_c + Perillic acid c -> ADP_c + Perillyl CoA c + Phosphate_c | cytosol | 6.2.1.- | GenBank_AMP__dependent_synthetase_and_ligase_Clo1313_2099 or GenBank_AMP__dependent_synthetase_and_ligase_Clo1313_1994 or GenBank_AMP__dependent_synthetase_and_ligase_Clo1313_0677 or GenBank_amino_acid_adenylation_domain_protein_Clo1313_2577 | -
HICHCOAL: 2-hydroxy-4-isopropenylcyclohexane-1-carboxyl-CoA hydro-lyase | H2O_c + Perillyl CoA c <-> 2-Hydroxy-4-isopropenylcyclohexane-1-carboxyl-CoA | cytosol | 4.2.1.- | GenBank_polysaccharide_biosynthesis_protein_CapD_Clo1313_2997 or GenBank_polysaccharide_biosynthesis_protein_CapD_Clo1313_0239 or GenBank_polysaccharide_biosynthesis_protein_CapD_Clo1313_2905 | -
IPOCOAL: (3R)-3-isopropenyl-6-oxoheptanoate:CoA ligase (ADP-forming) | 3R 3 Isopropenyl 6 oxoheptanoate c + ATP_c + CoA_c -> cpd08261_c + ADP_c + Phosphate_c | cytosol | 6.2.1.- | GenBank_AMP__dependent_synthetase_and_ligase_Clo1313_2099 or GenBank_AMP__dependent_synthetase_and_ligase_Clo1313_1994 or GenBank_AMP__dependent_synthetase_and_ligase_Clo1313_0677 or GenBank_amino_acid_adenylation_domain_protein_Clo1313_2577 | -
CMIPDCOAL: cis-2-Methyl-5-isopropylhexa-2,5-dienoate-CoA ligase | ATP_c + cis 2 Methyl 5 isopropylhexa 2 5 dienoic acid c + CoA_c -> AMP_c + cis 2 Methyl 5 isopropylhexa 2 5 dienoyl CoA c + PPi_c | cytosol | 6.2.1.- | GenBank_AMP__dependent_synthetase_and_ligase_Clo1313_2099 or GenBank_AMP__dependent_synthetase_and_ligase_Clo1313_1994 or GenBank_AMP__dependent_synthetase_and_ligase_Clo1313_0677 or GenBank_amino_acid_adenylation_domain_protein_Clo1313_2577 | -
TMIPDCOAL: trans-2-Methyl-5-isopropylhexa-2,5-dienoate-CoA ligase | ATP_c + CoA_c + trans 2 Methyl 5 isopropylhexa 2 5 dienoic acid c -> AMP_c + PPi_c + trans 2 Methyl 5 isopropylhexa 2 5 dienoyl CoA c | cytosol | 6.2.1.- | GenBank_AMP__dependent_synthetase_and_ligase_Clo1313_2099 or GenBank_AMP__dependent_synthetase_and_ligase_Clo1313_1994 or GenBank_AMP__dependent_synthetase_and_ligase_Clo1313_0677 or GenBank_amino_acid_adenylation_domain_protein_Clo1313_2577 | -
IPOHCOAL: (3R)-3-isopropenyl-6-oxoheptanoate:CoA ligase (AMP-forming) | 3R 3 Isopropenyl 6 oxoheptanoate c + ATP_c + CoA_c -> cpd08261_c + AMP_c + PPi_c | cytosol | 6.2.1.- | GenBank_AMP__dependent_synthetase_and_ligase_Clo1313_2099 or GenBank_AMP__dependent_synthetase_and_ligase_Clo1313_1994 or GenBank_AMP__dependent_synthetase_and_ligase_Clo1313_0677 or GenBank_amino_acid_adenylation_domain_protein_Clo1313_2577 | -